One subsystem of 948102.3 (emmamglass/ProbioticsAndWomensHealth), a genome-scale metabolic model of Mycobacteroides franklinii: 10 reactions and 32 genes.
The model file names no subsystems; reactions are grouped by the subsystem or pathway that their identifiers have in BiGG, VMH, KEGG or MetaCyc, so a group may be only a fragment of its pathway.
Gene identifiers with a prefix, such as ccai:NAS2_1288, appear to be sequence matches in KEGG and can belong to other species.

1. thiosulfate:6-decylubiquinone oxidoreductase, EC 1.8.5.2
   Decylubiquinone + 2 H2S2O3 <=> Decylubiquinol + Tetrathionate  (cytosol)
   Genes: ccai:NAS2_1288 or plak:A1s21155_01840 or bamn:BASU_0474 or mabb:MASS_1869

2. alkanesulfonate, reduced-FMN:oxygen oxidoreductase, EC 1.14.14.5
   Alkanesulfonate + FMNH2 + O2 <=> FMN + RCHO + H2O + Sulfite  (cytosol)
   Genes: sals:SLNWT_6669 or meh:M301_2718 or toq:HCG51_03990 or bra:BRADO4512 or ret:RHE_PB00119 or azl:AZL_b02540 or mtea:DK419_03010 or mab:MAB_2219 or pam:PANA_1376 or calo:Cal7507_1273 or miz:BAB75_20240 or azr:CJ010_11095 or mrh:MycrhN_4299 or ret:RHE_PB00125

3. thiosulfate:cyanide sulfurtranserase, EC 2.8.1.1
   HCN + H2S2O3 <=> Thiocyanate + H+ + Sulfite  (cytosol)
   Genes: msao:MYCSP_00370 or rop:ROP_30000 or mche:BB28_03560 or mste:MSTE_03784

4. Phosphoadenylyl-Sulfate Reductase (Thioredoxin), EC 1.8.4.8
   3-phosphoadenylylsulfate + trdrd <=> Adenosine 3-5-bisphosphate + H+ + Sulfite + trdox  (cytosol)
   Genes: mab:MAB_1661c

5. Sulfite:ferricytochrome-c oxidoreductase, EC 1.8.2.1
   H2O + Sulfite + 2 Cytochrome c3+ <=> Sulfate + 3 H+ + 2 Cytochrome c2+  (cytosol)
   Genes: pue:FV140_19685

6. hydrogen-sulfide:flavocytochrome c oxidoreductase, EC 1.8.2.3
   2 Cytochrome c3+ + H2S <=> H+ + S + 2 Cytochrome c2+  (cytosol)
   Genes: rbn:RBXJA2T_03663

7. Sulfite Reductase (Ferredoxin), EC 1.8.7.1
   6 H+ + Sulfite + 6 Reducedferredoxin <=> 3 H2O + H2S + 6 Oxidizedferredoxin  (cytosol)
   Genes: msal:DSM43276_01524

8. dimethyl sulfide:menaquinone oxidoreductase, EC 1.8.5.3
   Methyl sulfide + mql7 + H2O <=> DMSO + Menaquinol  (cytosol)
   Genes: btra:F544_11160

9. 3'-Phospho-5'-Adenylyl Sulfate 3'-Phosphohydrolase, EC 3.1.3.7
   H2O + 3-phosphoadenylylsulfate => Phosphate + APS  (cytosol)
   Genes: miz:BAB75_11335 or rby:CEJ39_10445 or miz:BAB75_16800

10. Amp,Sulfite:Acceptor Oxidoreductase (Adenosine-5'-Phosphosulfate-Forming), EC 1.8.99.2
   APS + FADH2 => FAD + Sulfite + AMP + H+  (cytosol)
   Genes: deo:CAY53_05540 or hals:D7D81_17750

Subsystem: Sulfur metabolism